Escherichia_albertii_Metacyc (JunGeng/Microbiota-D3): cob(II)yrinate a,c-diamide biosynthesis I (early cobalt insertion)
Organism: Escherichia albertii
3 reactions and 1 gene.

- S-Adenosyl-L-methionine + uroporphyrinogen-III -> S-adenosyl-L-homocysteine + precorrin-1 + H+ in the system. uroporphyrinogen-III C-methyltransferase;uroporphyrin-III (C2)-methyltransferase;S-adenosyl-L-methionine:uroporphyrinogen-III C-methyltransferase;uroporphyrinogen-III (C2)-methyltransferase, encoded by WP_000349912.1.
- precorrin-1 + S-Adenosyl-L-methionine -> S-adenosyl-L-homocysteine + precorrin-2 in the system. uroporphyrinogen-III (C7)-methyltransferase;uroporphyrin-III (C7)-methyltransferase;precorrin-1 C-methyltransferase;S-adenosyl-L-methionine:precorrin-1 C-methyltransferase, encoded by WP_000349912.1.
- precorrin-2 + NAD+ -> NADH + 2 H+ + sirohydrochlorin in the system. precorrin-2 dehydrogenase (EC 1.3.1.76), encoded by WP_000349912.1.